Bartonella bacilliformis KC583 SEED model (ModelSEED/ProjectNotebooks): Riboflavin, FMN and FAD metabolism
Organism: Bartonella bacilliformis KC583
8 reactions and 5 genes.

- 3 H2O + GTP => PPi + Formate + H+ + 2,5-Diamino-6-(5'-phosphoribosylamino)-4-pyrimidineone in the cytosol. GTP 7,8-8,9-dihydrolase (pyrophosphate-forming) (EC 3.5.4.25), encoded by peg.446.
- H2O + H+ + 2,5-Diamino-6-(5'-phosphoribosylamino)-4-pyrimidineone => NH3 + 5-Amino-6--5-phosphoribosylaminouracil in the cytosol. 2,5-Diamino-6-hydroxy-4-(5-phosphoribosylamino)-pyrimidine (EC 3.5.4.26), encoded by peg.311.
- NADP + 5-Amino-6--5-phosphoribitylaminouracil <=> NADPH + H+ + 5-Amino-6--5-phosphoribosylaminouracil in the cytosol. 5-amino-6-(5-phosphoribitylamino)uracil:NADP+ 1'-oxidoreductase (EC 1.1.1.193), encoded by peg.311.
- D-Ribulose5-phosphate => Formate + H+ + 3-4-dihydroxy-2-butanone4-phosphate in the cytosol. 3,4-Dihydroxy-2-butanone 4-phosphate synthase (EC 4.1.99.12), encoded by peg.446.
- 4--1-D-Ribitylamino-5-aminouracil + 3-4-dihydroxy-2-butanone4-phosphate <=> 2 H2O + Phosphate + H+ + 6-7-Dimethyl-8--1-D-ribityllumazine in the cytosol. 6,7-Dimethyl-8-(1-D-ribityl)lumazine:6,7-dimethyl-8-(1-D-ribityl) (EC 2.5.1.9), encoded by peg.313.
- 2 6-7-Dimethyl-8--1-D-ribityllumazine => Riboflavin + 4--1-D-Ribitylamino-5-aminouracil in the cytosol. 6,7-Dimethyl-8-(1-D-ribityl)lumazine:6,7-dimethyl-8-(1-D-ribityl) (EC 2.5.1.9), encoded by peg.312.
- ATP + Riboflavin <=> ADP + FMN in the cytosol. ATP:riboflavin 5'-phosphotransferase (EC 2.7.1.26), encoded by peg.921.
- ATP + FMN => PPi + FAD in the cytosol. ATP:FMN adenylyltransferase (EC 2.7.7.2), encoded by peg.921.